One subsystem of 1685.10 (emmamglass/ProbioticsAndWomensHealth), a genome-scale metabolic model of Bifidobacterium breve: 9 reactions and 8 genes.
The model file names no subsystems; reactions are grouped by the subsystem or pathway that their identifiers have in BiGG, VMH, KEGG or MetaCyc, so a group may be only a fragment of its pathway.
The model names genes by KEGG entries, such as bbre:B12L_0881. These are probably homologs, not this organism's own genes.

1. Thiamin Hydrolase, EC 3.5.99.2
   Toxopyrimidine + 4-Methyl-5--2-hydroxyethyl-thiazole → Thiamin + H2O  (cytosol)
   Genes: bbre:B12L_0881

2. Thiamine Pyrophosphokinase, EC 2.7.6.2
   ATP + Thiamin ⇌ AMP + TPP + H+  (cytosol)
   Genes: bbrc:B7019_1414

3. Thiamin Diphosphate Phosphohydrolase, EC 3.6.1.15
   H2O + TPP ⇌ Phosphate + H+ + Thiamine phosphate  (cytosol)
   Genes: psuu:Psuf_007680

4. Rxnqt-4191.D, EC 3.1.3.-, 3.1.3.100, 3.1.3.2
   Thiamine phosphate + H2O → Phosphate + H+ + Thiamin  (cytosol)
   Genes: llm:llmg_1854 or psuu:Psuf_007680

5. Tmp-Ppase, EC 2.5.1.3
   4-Amino-2-methyl-5-diphosphomethylpyrimidine + H+ + 4-Methyl-5--2-phosphoethyl-thiazole ⇌ PPi + Thiamine phosphate  (cytosol)
   Genes: pbk:Back11_63430

6. 1-Deoxy-D-Xylulose-5-Phosphate Synthase, EC 2.2.1.7
   Pyruvate + H+ + Glyceraldehyde3-phosphate → 1-deoxy-D-xylulose5-phosphate + CO2  (cytosol)
   Genes: bbrj:B7017_0517

7. Hydroxyethylthiazole Kinase, EC 2.7.1.50
   ATP + 4-Methyl-5--2-hydroxyethyl-thiazole ⇌ 4-Methyl-5--2-phosphoethyl-thiazole + ADP + H+  (cytosol)
   Genes: bbre:B12L_1253

8. Hydroxymethylpyrimidine Kinase (Phosphorylating), EC 2.7.1.49
   ATP + Toxopyrimidine ⇌ ADP + H+ + 4-Amino-5-phosphomethyl-2-methylpyrimidine  (cytosol)
   Genes: bbre:B12L_1256

9. Hydroxymethylpyrimidine Phosphokinase, EC 2.7.4.7
   4-Amino-5-phosphomethyl-2-methylpyrimidine + ATP ⇌ ADP + 4-Amino-2-methyl-5-diphosphomethylpyrimidine  (cytosol)
   Genes: bbre:B12L_1256

Subsystem: Thiamine metabolism